One subsystem of KBase model GCF_000092105.1, a genome-scale metabolic model of Planctopirus limnophila DSM 3776: 7 reactions and 4 genes.
The model file names no subsystems; reactions are grouped by the subsystem or pathway that their identifiers have in BiGG, VMH, KEGG or MetaCyc, so a group may be only a fragment of its pathway.

reaction | equation | compartment | EC | gene rule | PMID
Undecaprenyl-diphosphate phosphohydrolase | H2O + Bactoprenyl diphosphate => Phosphate + 2 H+ + Undecaprenylphosphate | cytosol | 3.6.1.27 | PLIM_RS09455 | -
UDPMurAc(oyl-L-Ala-D-gamma-Glu-L-Lys-D-Ala-D-Ala):undecaprenyl-phosphate phospho-N-acetylmuramoyl-pentapeptide-transferase | Undecaprenylphosphate + UDPMurAc(oyl-L-Ala-D-gamma-Glu-L-Lys-D-Ala-D-Ala) <=> UMP + MurAc(oyl-L-Ala-D-gamma-Glu-L-Lys-D-Ala-D-Ala)-diphospho- undecaprenol | cytosol | 2.7.8.13 | PLIM_RS05845 | -
UDP-N-acetylmuramoyl-L-alanyl-gamma-D-glutamyl-meso-2,6-diaminopimeloyl-D-alanyl-D-alanine:undecaprenyl-phosphate phospho-N-acetylmuramoyl-pentapeptide-transferase | Undecaprenylphosphate + UDP-N-acetylmuramoyl-L-alanyl-D-glutamyl-6-carboxy-L-lysyl-D-alanyl- D-alanine <=> UMP + Undecaprenyl-diphospho-N-acetylmuramoyl-L-alanyl-D-glutamyl-meso-2-6-diaminopimeloyl-D-alanyl-D-alanine | cytosol | 2.7.8.13 | PLIM_RS05845 | -
UDP-N-acetyl-D-glucosamine:undecaprenyl-diphospho-N-acetylmuramoyl-L-alanyl-gamma-D-glutamyl-meso-2,6-diaminopimeloyl-D-alanyl-D-alanine 4-beta-N-acetylglucosaminlytransferase | UDP-N-acetylglucosamine + Undecaprenyl-diphospho-N-acetylmuramoyl-L-alanyl-D-glutamyl-meso-2-6-diaminopimeloyl-D-alanyl-D-alanine <=> UDP + Undecaprenyl-diphospho-N-acetylmuramoyl--N-acetylglucosamine-L-ala-D-glu-meso-2-6-diaminopimeloyl-D-ala-D-ala | cytosol | 2.4.1.227 | PLIM_RS01045 | -
Undecaprenyl-diphospho-N-acetylmuramoyl-(N-acetylglucosamine)- | ATP + NH3 + Undecaprenyl-diphospho-N-acetylmuramoyl--N-acetylglucosamine-L-ala-D-glu-meso-2-6-diaminopimeloyl-D-ala-D-ala => ADP + Phosphate + H+ + Undecaprenyl-diphospho-N-acetylmuramoyl-(N-acetylglucosamine)-L-alanyl-D-glutaminyl-meso-2,6-diaminopimeloyl-D-alanyl-D-alanine | cytosol | 6.3.1.2 | PLIM_RS03640 | -
UDP-N-acetyl-D-glucosamine:N-acetyl-alpha-D-muramyl(oyl-L-Ala-gamma-D-Glu-L-Lys-D-Ala-D-Ala)-diphosphoundecaprenol 4-beta-N-acetylglucosaminlytransferase | UDP-N-acetylglucosamine + MurAc(oyl-L-Ala-D-gamma-Glu-L-Lys-D-Ala-D-Ala)-diphospho- undecaprenol <=> UDP + Undecaprenyl-diphospho-N-acetylmuramoyl-(N-acetylglucosamine)-L-alanyl-gamma-D-glutamyl-L-lysyl-D-alanyl-D-alanine | cytosol | 2.4.1.227 | PLIM_RS01045 | -
Undecaprenyl-diphospho-N-acetylmuramoyl-(N-acetylglucosamine)-L-alanyl-gamma-D-glutamyl-L-lysyl-D-alanyl-D-alanine:ammonia ligase (ADP-forming) | ATP + NH3 + Undecaprenyl-diphospho-N-acetylmuramoyl-(N-acetylglucosamine)-L-alanyl-gamma-D-glutamyl-L-lysyl-D-alanyl-D-alanine => ADP + Phosphate + H+ + Undecaprenyl-diphospho-N-acetylmuramoyl-(N-acetylglucosamine)-L-alanyl-D-isoglutaminyl-L-lysyl-D-alanyl-D-alanine | cytosol | 6.3.5.- | PLIM_RS03640 | -

Subsystem: Peptidoglycan biosynthesis